Biosynthesis of cofactors - Cognaticolwellia beringensis (part 1 of 2)
KEGG pathway cber01240
Organism: Cognaticolwellia beringensis (Prokaryotes > Bacteria > other Gammaproteobacteria > Cognaticolwellia)
Derived from the reference map by orthology, which does not show that the pathway is active here.
Class: Pathway map

Heme biosynthesis, plants and bacteria, glutamate => heme (module M00121, complete in this genome)
1) L-Glutamate => L-Glutamyl-tRNA(Glu). tRNA(Glu) + L-Glutamate + ATP <=> L-Glutamyl-tRNA(Glu) + Diphosphate + AMP (R05578, EC 6.1.1.17). Catalysed by glutamyl-tRNA synthetase: B5D82_18700.
2) L-Glutamyl-tRNA(Glu) => (S)-4-Amino-5-oxopentanoate. L-Glutamyl-tRNA(Glu) + NADPH + H+ <=> (S)-4-Amino-5-oxopentanoate + tRNA(Glu) + NADP+ (R04109, EC 1.2.1.70). Catalysed by glutamyl-tRNA reductase: B5D82_03700.
3) (S)-4-Amino-5-oxopentanoate => 5-Aminolevulinate. 5-Aminolevulinate <=> (S)-4-Amino-5-oxopentanoate (R02272, EC 5.4.3.8). Catalysed by glutamate-1-semialdehyde 2,1-aminomutase: hemL (B5D82_06475).
4) 5-Aminolevulinate => Porphobilinogen. 2 5-Aminolevulinate <=> Porphobilinogen + 2 H2O (R00036, EC 4.2.1.24). Catalysed by porphobilinogen synthase: B5D82_08530.
5) Porphobilinogen => Hydroxymethylbilane. 4 Porphobilinogen + H2O <=> Hydroxymethylbilane + 4 Ammonia (R00084, EC 2.5.1.61). Catalysed by hydroxymethylbilane synthase: B5D82_08585.
6) Hydroxymethylbilane => Uroporphyrinogen III. Hydroxymethylbilane <=> Uroporphyrinogen III + H2O (R03165, EC 4.2.1.75). Catalysed by uroporphyrinogen-III synthase: B5D82_16695.
7) Uroporphyrinogen III => Coproporphyrinogen III. Uroporphyrinogen III <=> Coproporphyrinogen III + 4 CO2 (R03197, EC 4.1.1.37). Catalysed by uroporphyrinogen decarboxylase: B5D82_10620.
8) Coproporphyrinogen III => Protoporphyrinogen IX. Coproporphyrinogen III + Oxygen <=> Protoporphyrinogen IX + 2 CO2 + 2 H2O (R03220, EC 1.3.3.3). Catalysed by coproporphyrinogen III oxidase: B5D82_08005.
9) Protoporphyrinogen IX => Protoporphyrin. Protoporphyrinogen IX + 3 Acceptor <=> Protoporphyrin + 3 Reduced acceptor (R12605, EC 1.3.99.-). Catalysed by protoporphyrinogen IX oxidase: B5D82_06465.
10) Protoporphyrin => Heme. Protoporphyrin + Fe2+ <=> Heme + 2 H+ (R00310, EC 4.98.1.1). Catalysed by protoporphyrin/coproporphyrin ferrochelatase: B5D82_00725.

Cobalamin biosynthesis, cobyrinate a,c-diamide => cobalamin (module M00122, complete in this genome)
1) Cob(II)yrinate a,c diamide => Adenosyl cobyrinate a,c diamide. 2 ATP + 2 Cob(II)yrinate a,c diamide + [Reduced NADPH---hemoprotein reductase] <=> 2 Triphosphate + 2 Adenosyl cobyrinate a,c diamide + [Oxidized NADPH---hemoprotein reductase] (R12184, EC 2.5.1.17). Catalysed by cob(I)alamin adenosyltransferase: cobO (B5D82_14070), cobO (B5D82_14505).
2) Adenosyl cobyrinate a,c diamide => Adenosyl cobyrinate hexaamide. Adenosyl cobyrinate a,c diamide + 4 L-Glutamine + 4 ATP + 4 H2O <=> Adenosyl cobyrinate hexaamide + 4 L-Glutamate + 4 Orthophosphate + 4 ADP (R05225, EC 6.3.5.10). Catalysed by adenosylcobyric acid synthase: B5D82_14035.
3) Adenosyl cobyrinate hexaamide => Adenosyl cobinamide. ATP + Adenosyl cobyrinate hexaamide + (R)-1-Aminopropan-2-ol <=> ADP + Orthophosphate + Adenosyl cobinamide (R07302, EC 6.3.1.10). Catalysed by cobalamin biosynthesis protein CobC: B5D82_14045; adenosylcobinamide-phosphate synthase: B5D82_06760, B5D82_14050.
4) Adenosyl cobinamide => Adenosyl cobinamide phosphate. Adenosyl cobinamide + ATP <=> Adenosyl cobinamide phosphate + ADP (R05221, EC 2.7.1.156). Catalysed by adenosylcobinamide kinase / adenosylcobinamide-phosphate guanylyltransferase: B5D82_14030. Alternatively: Adenosyl cobinamide + GTP <=> Adenosyl cobinamide phosphate + GDP (R06558, EC 2.7.1.156). Catalysed by adenosylcobinamide kinase / adenosylcobinamide-phosphate guanylyltransferase: B5D82_14030.
  Alternative to steps 3-4: Adenosyl cobyrinate hexaamide => Adenosyl cobinamide phosphate. Adenosyl cobyrinate hexaamide + D-1-Aminopropan-2-ol O-phosphate + ATP <=> Adenosyl cobinamide phosphate + ADP + Orthophosphate (R06529, EC 6.3.1.10). Catalysed by cobalamin biosynthesis protein CobC: B5D82_14045; adenosylcobinamide-phosphate synthase: B5D82_06760, B5D82_14050.
5) Adenosyl cobinamide phosphate => Adenosine-GDP-cobinamide. Adenosyl cobinamide phosphate + GTP <=> Adenosine-GDP-cobinamide + Diphosphate (R05222, EC 2.7.7.62). Catalysed by adenosylcobinamide kinase / adenosylcobinamide-phosphate guanylyltransferase: B5D82_14030.
6) New starting compound: Dimethylbenzimidazole => N1-(5-Phospho-alpha-D-ribosyl)-5,6-dimethylbenzimidazole. Nicotinate D-ribonucleotide + Dimethylbenzimidazole <=> Nicotinate + N1-(5-Phospho-alpha-D-ribosyl)-5,6-dimethylbenzimidazole + H+ (R04148, EC 2.4.2.21). Catalysed by nicotinate-nucleotide--dimethylbenzimidazole phosphoribosyltransferase: cobT (B5D82_14020).
7) N1-(5-Phospho-alpha-D-ribosyl)-5,6-dimethylbenzimidazole => alpha-Ribazole. N1-(5-Phospho-alpha-D-ribosyl)-5,6-dimethylbenzimidazole + H2O <=> alpha-Ribazole + Orthophosphate (R04594, EC 3.1.3.73). Catalysed by alpha-ribazole phosphatase: B5D82_14015.
8) Adenosine-GDP-cobinamide + alpha-Ribazole => Cobamide coenzyme. Cobamide coenzyme + GMP <=> Adenosine-GDP-cobinamide + alpha-Ribazole (R05223, EC 2.7.8.26). Catalysed by adenosylcobinamide-GDP ribazoletransferase: B5D82_14025.

Riboflavin biosynthesis, plants and bacteria, GTP => riboflavin/FMN/FAD (module M00125, complete in this genome)
1) GTP => 2,5-Diamino-6-(5-phospho-D-ribosylamino)pyrimidin-4(3H)-one. GTP + 4 H2O <=> Formate + 2,5-Diamino-6-(5-phospho-D-ribosylamino)pyrimidin-4(3H)-one + 2 Orthophosphate (R00425, EC 3.5.4.25). Catalysed by 3,4-dihydroxy 2-butanone 4-phosphate synthase / GTP cyclohydrolase II: ribB (B5D82_00965).
2) 2,5-Diamino-6-(5-phospho-D-ribosylamino)pyrimidin-4(3H)-one => 5-Amino-6-(5'-phosphoribosylamino)uracil. 2,5-Diamino-6-(5-phospho-D-ribosylamino)pyrimidin-4(3H)-one + H2O <=> 5-Amino-6-(5'-phosphoribosylamino)uracil + Ammonia (R03459, EC 3.5.4.26). Catalysed by diaminohydroxyphosphoribosylaminopyrimidine deaminase / 5-amino-6-(5-phosphoribosylamino)uracil reductase: ribD (B5D82_00955).
3) 5-Amino-6-(5'-phosphoribosylamino)uracil => 5-Amino-6-(5'-phospho-D-ribitylamino)uracil. 5-Amino-6-(5'-phospho-D-ribitylamino)uracil + NADP+ <=> 5-Amino-6-(5'-phosphoribosylamino)uracil + NADPH + H+ (R03458, EC 1.1.1.193). Catalysed by diaminohydroxyphosphoribosylaminopyrimidine deaminase / 5-amino-6-(5-phosphoribosylamino)uracil reductase: ribD.
4) 5-Amino-6-(5'-phospho-D-ribitylamino)uracil => 5-Amino-6-(1-D-ribitylamino)uracil. 5-Amino-6-(5'-phospho-D-ribitylamino)uracil + H2O <=> 5-Amino-6-(1-D-ribitylamino)uracil + Orthophosphate (R07280, EC 3.1.3.104). Catalysed by FMN hydrolase / 5-amino-6-(5-phospho-D-ribitylamino)uracil phosphatase: B5D82_08615.
5) New starting compound: D-Ribulose 5-phosphate => L-3,4-Dihydroxybutan-2-one 4-phosphate. D-Ribulose 5-phosphate <=> L-3,4-Dihydroxybutan-2-one 4-phosphate + Formate (R07281, EC 4.1.99.12). Catalysed by 3,4-dihydroxy 2-butanone 4-phosphate synthase / GTP cyclohydrolase II: ribB.
6) 5-Amino-6-(1-D-ribitylamino)uracil + L-3,4-Dihydroxybutan-2-one 4-phosphate => 6,7-Dimethyl-8-(D-ribityl)lumazine. 5-Amino-6-(1-D-ribitylamino)uracil + L-3,4-Dihydroxybutan-2-one 4-phosphate <=> 6,7-Dimethyl-8-(D-ribityl)lumazine + 2 H2O + Orthophosphate (R04457, EC 2.5.1.78). Catalysed by 6,7-dimethyl-8-ribityllumazine synthase: B5D82_01765.
7) 6,7-Dimethyl-8-(D-ribityl)lumazine => Riboflavin. 2 6,7-Dimethyl-8-(D-ribityl)lumazine <=> Riboflavin + 5-Amino-6-(1-D-ribitylamino)uracil (R00066, EC 2.5.1.9). Catalysed by riboflavin synthase: B5D82_00960, B5D82_04775.
8) Riboflavin => FMN. ATP + Riboflavin <=> ADP + FMN (R00549, EC 2.7.1.26). Catalysed by riboflavin kinase / FMN adenylyltransferase: ribF (B5D82_14710).
9) FMN => FAD. ATP + FMN <=> Diphosphate + FAD (R00161, EC 2.7.7.2). Catalysed by riboflavin kinase / FMN adenylyltransferase: ribF.

Ubiquinone biosynthesis, prokaryotes, chorismate (+ polyprenyl-PP) => ubiquinol (module M00117, complete in this genome)
1) Chorismate <=> 4-Hydroxybenzoate. 4-Hydroxybenzoate + Pyruvate <=> Chorismate (R01302, EC 4.1.3.40). Catalysed by chorismate lyase: B5D82_07275.
2) 4-Hydroxybenzoate + all-trans-Polyprenyl diphosphate => 4-Hydroxy-3-polyprenylbenzoate. all-trans-Polyprenyl diphosphate + 4-Hydroxybenzoate <=> 4-Hydroxy-3-polyprenylbenzoate + Diphosphate (R05000, EC 2.5.1.39). Catalysed by 4-hydroxybenzoate polyprenyltransferase: B5D82_07270.
3) 4-Hydroxy-3-polyprenylbenzoate => 2-Polyprenylphenol. 2-Polyprenylphenol + CO2 <=> 4-Hydroxy-3-polyprenylbenzoate (R04985, EC 4.1.1.98). Catalysed by 4-hydroxy-3-polyprenylbenzoate decarboxylase: B5D82_08555; flavin prenyltransferase: B5D82_07030.
4) 2-Polyprenylphenol => 2-Polyprenyl-6-hydroxyphenol. 2-Polyprenylphenol + NADPH + H+ + Oxygen <=> 2-Polyprenyl-6-hydroxyphenol + NADP+ + H2O (R08768, EC 1.14.13.240). Catalysed by 2-polyprenylphenol 6-hydroxylase: B5D82_04005.
5) 2-Polyprenyl-6-hydroxyphenol => 2-Polyprenyl-6-methoxyphenol. 2-Polyprenyl-6-hydroxyphenol + S-Adenosyl-L-methionine <=> 2-Polyprenyl-6-methoxyphenol + S-Adenosyl-L-homocysteine (R08769, EC 2.1.1.222). Catalysed by 2-polyprenyl-6-hydroxyphenyl methylase / 3-demethylubiquinone-9 3-methyltransferase: B5D82_16840.
6) 2-Polyprenyl-6-methoxyphenol => 2-Methoxy-6-all-trans-polyprenyl-1,4-benzoquinol. 2-Polyprenyl-6-methoxyphenol + Oxygen <=> 2-Methoxy-6-all-trans-polyprenyl-1,4-benzoquinol + H2O (R12658, EC 1.14.13.-). Catalysed by 2-octaprenyl-6-methoxyphenol hydroxylase: B5D82_04000.
7) 2-Methoxy-6-all-trans-polyprenyl-1,4-benzoquinol => 5-Methoxy-2-methyl-3-(all-trans-polyprenyl)benzene-1,4-diol. S-Adenosyl-L-methionine + 2-Methoxy-6-all-trans-polyprenyl-1,4-benzoquinol <=> S-Adenosyl-L-homocysteine + 5-Methoxy-2-methyl-3-(all-trans-polyprenyl)benzene-1,4-diol (R09737, EC 2.1.1.201). Catalysed by demethylmenaquinone methyltransferase / 2-methoxy-6-polyprenyl-1,4-benzoquinol methylase: B5D82_08810.
8) 5-Methoxy-2-methyl-3-(all-trans-polyprenyl)benzene-1,4-diol => 3-Demethylubiquinol. 5-Methoxy-2-methyl-3-(all-trans-polyprenyl)benzene-1,4-diol + Reduced acceptor + Oxygen <=> 3-Demethylubiquinol + Acceptor + H2O (R12067, EC 1.14.99.60). Catalysed by 3-demethoxyubiquinol 3-hydroxylase: ubiF (B5D82_03635).
9) 3-Demethylubiquinol => Ubiquinol. S-Adenosyl-L-methionine + 3-Demethylubiquinol <=> S-Adenosyl-L-homocysteine + Ubiquinol (R12657, EC 2.1.1.64). Catalysed by 2-polyprenyl-6-hydroxyphenyl methylase / 3-demethylubiquinone-9 3-methyltransferase: B5D82_16840.

Siroheme biosynthesis, glutamyl-tRNA => siroheme (module M00846, complete in this genome)
1) L-Glutamyl-tRNA(Glu) => (S)-4-Amino-5-oxopentanoate. Reaction R04109 (B5D82_03700), as in step 2 of module M00121.
2) (S)-4-Amino-5-oxopentanoate => 5-Aminolevulinate. Reaction R02272 (hemL), as in step 3 of module M00121.
3) 5-Aminolevulinate => Porphobilinogen. Reaction R00036 (B5D82_08530), as in step 4 of module M00121.
4) Porphobilinogen => Hydroxymethylbilane. Reaction R00084 (B5D82_08585), as in step 5 of module M00121.
5) Hydroxymethylbilane => Uroporphyrinogen III. Reaction R03165 (B5D82_16695), as in step 6 of module M00121.
6) Uroporphyrinogen III => Precorrin 2. 2 S-Adenosyl-L-methionine + Uroporphyrinogen III <=> 2 S-Adenosyl-L-homocysteine + Precorrin 2 (R03194, EC 2.1.1.107). Catalysed by uroporphyrin-III C-methyltransferase / precorrin-2 dehydrogenase / sirohydrochlorin ferrochelatase: B5D82_10095; uroporphyrin-III C-methyltransferase: cobA (B5D82_19290); uroporphyrin-III C-methyltransferase: B5D82_08580.
7) Precorrin 2 => Sirohydrochlorin. Precorrin 2 + NAD+ <=> Sirohydrochlorin + NADH + H+ (R03947, EC 1.3.1.76). Catalysed by uroporphyrin-III C-methyltransferase / precorrin-2 dehydrogenase / sirohydrochlorin ferrochelatase: B5D82_10095.
8) Sirohydrochlorin => Siroheme. Siroheme + 2 H+ <=> Fe2+ + Sirohydrochlorin (R02864, EC 4.99.1.4). Catalysed by uroporphyrin-III C-methyltransferase / precorrin-2 dehydrogenase / sirohydrochlorin ferrochelatase: B5D82_10095.

Tetrahydrofolate biosynthesis, GTP => THF (module M00126, complete in this genome)
1) GTP => Formamidopyrimidine nucleoside triphosphate. GTP + H2O <=> Formamidopyrimidine nucleoside triphosphate (R00428, EC 3.5.4.16). Catalysed by GTP cyclohydrolase IA: folE (B5D82_04905); GTP cyclohydrolase IB: B5D82_06690.
2) Formamidopyrimidine nucleoside triphosphate => 2,5-Diaminopyrimidine nucleoside triphosphate. Formamidopyrimidine nucleoside triphosphate + H2O <=> 2,5-Diaminopyrimidine nucleoside triphosphate + Formate (R05046, EC 3.5.4.16). Catalysed by GTP cyclohydrolase IA: folE; GTP cyclohydrolase IB: B5D82_06690.
3) 2,5-Diaminopyrimidine nucleoside triphosphate <=> 2,5-Diamino-6-(5'-triphosphoryl-3',4'-trihydroxy-2'-oxopentyl)-amino-4-oxopyrimidine (R05048, EC 3.5.4.16). Catalysed by GTP cyclohydrolase IA: folE; GTP cyclohydrolase IB: B5D82_06690.
4) 2,5-Diamino-6-(5'-triphosphoryl-3',4'-trihydroxy-2'-oxopentyl)-amino-4-oxopyrimidine => 7,8-Dihydroneopterin 3'-triphosphate. 7,8-Dihydroneopterin 3'-triphosphate + H2O <=> 2,5-Diamino-6-(5'-triphosphoryl-3',4'-trihydroxy-2'-oxopentyl)-amino-4-oxopyrimidine (R04639, EC 3.5.4.16). Catalysed by GTP cyclohydrolase IA: folE; GTP cyclohydrolase IB: B5D82_06690.
5) 7,8-Dihydroneopterin 3'-triphosphate => Dihydroneopterin phosphate. Reaction R04638. No gene is listed for this step.
6) Dihydroneopterin phosphate => 7,8-Dihydroneopterin. Reaction R04621. No gene is listed for this step.
  Alternative to steps 5-6: 7,8-Dihydroneopterin 3'-triphosphate => 7,8-Dihydroneopterin. 7,8-Dihydroneopterin 3'-triphosphate + 3 H2O <=> 7,8-Dihydroneopterin + 3 Orthophosphate (R04620, EC 3.1.3.1). Catalysed by alkaline phosphatase: B5D82_18280.
7) 7,8-Dihydroneopterin => 6-(Hydroxymethyl)-7,8-dihydropterin. 7,8-Dihydroneopterin <=> Glycolaldehyde + 6-(Hydroxymethyl)-7,8-dihydropterin (R03504, EC 4.1.2.25). Catalysed by 7,8-dihydroneopterin aldolase/epimerase/oxygenase: folB (B5D82_02210).
8) 6-(Hydroxymethyl)-7,8-dihydropterin => 6-Hydroxymethyl-7,8-dihydropterin diphosphate. ATP + 6-(Hydroxymethyl)-7,8-dihydropterin <=> AMP + 6-Hydroxymethyl-7,8-dihydropterin diphosphate (R03503, EC 2.7.6.3). Catalysed by 2-amino-4-hydroxy-6-hydroxymethyldihydropteridine diphosphokinase: folK (B5D82_02215), folK (B5D82_11445).
9) From the product of step 7: 6-(Hydroxymethyl)-7,8-dihydropterin => Dihydropteroate. 6-(Hydroxymethyl)-7,8-dihydropterin + 4-Aminobenzoate <=> Dihydropteroate + H2O (R03066, EC 2.5.1.15). Catalysed by dihydropteroate synthase: folP (B5D82_05670).
10) From the product of step 8: 6-Hydroxymethyl-7,8-dihydropterin diphosphate => Dihydropteroate. 6-Hydroxymethyl-7,8-dihydropterin diphosphate + 4-Aminobenzoate <=> Diphosphate + Dihydropteroate (R03067, EC 2.5.1.15). Catalysed by dihydropteroate synthase: folP.
11) Dihydropteroate => Dihydrofolate. ATP + Dihydropteroate + L-Glutamate <=> ADP + Orthophosphate + Dihydrofolate (R02237, EC 6.3.2.12, 6.3.2.17). Catalysed by dihydrofolate synthase / folylpolyglutamate synthase: B5D82_13060.
12) Dihydrofolate <=> Tetrahydrofolate. Tetrahydrofolate + NAD+ <=> Dihydrofolate + NADH + H+ (R00936, EC 1.5.1.3). Catalysed by dihydrofolate reductase: B5D82_01340. Alternatively: Tetrahydrofolate + NADP+ <=> Dihydrofolate + NADPH + H+ (R00939, EC 1.5.1.3). Catalysed by dihydrofolate reductase: B5D82_01340.

Pyridoxal phosphate biosynthesis, erythrose-4P => pyridoxal-P (module M00124, complete in this genome)
1) D-Erythrose 4-phosphate <=> 4-Phospho-D-erythronate. D-Erythrose 4-phosphate + NAD+ + H2O <=> 4-Phospho-D-erythronate + NADH + H+ (R01825, EC 1.2.1.72). Catalysed by D-erythrose 4-phosphate dehydrogenase: B5D82_01435.
2) 4-Phospho-D-erythronate <=> 2-Oxo-3-hydroxy-4-phosphobutanoate. 4-Phospho-D-erythronate + NAD+ <=> 2-Oxo-3-hydroxy-4-phosphobutanoate + NADH + H+ (R04210, EC 1.1.1.290). Catalysed by erythronate-4-phosphate dehydrogenase: B5D82_13035.
3) 2-Oxo-3-hydroxy-4-phosphobutanoate <=> O-Phospho-4-hydroxy-L-threonine. O-Phospho-4-hydroxy-L-threonine + 2-Oxoglutarate <=> 2-Oxo-3-hydroxy-4-phosphobutanoate + L-Glutamate (R05085, EC 2.6.1.52). Catalysed by phosphoserine aminotransferase: B5D82_16850.
4) O-Phospho-4-hydroxy-L-threonine => 2-Amino-3-oxo-4-phosphonooxybutyrate. O-Phospho-4-hydroxy-L-threonine + NAD+ <=> 2-Amino-3-oxo-4-phosphonooxybutyrate + NADH + H+ (R05681, EC 1.1.1.262). Catalysed by 4-hydroxythreonine-4-phosphate dehydrogenase: pdxA (B5D82_01365).
5) 2-Amino-3-oxo-4-phosphonooxybutyrate => 3-Amino-2-oxopropyl phosphate. 2-Amino-3-oxo-4-phosphonooxybutyrate <=> 3-Amino-2-oxopropyl phosphate + CO2 (R07406, EC 1.1.1.262). Catalysed by 4-hydroxythreonine-4-phosphate dehydrogenase: pdxA.
6) 3-Amino-2-oxopropyl phosphate => Pyridoxine phosphate. 3-Amino-2-oxopropyl phosphate + 1-Deoxy-D-xylulose 5-phosphate <=> Pyridoxine phosphate + Orthophosphate + 2 H2O (R05838, EC 2.6.99.2). Catalysed by pyridoxine 5-phosphate synthase: B5D82_11990.
7) Pyridoxine phosphate => Pyridoxal phosphate. Pyridoxine phosphate + Oxygen <=> Hydrogen peroxide + Pyridoxal phosphate (R00278, EC 1.4.3.5). Catalysed by pyridoxamine 5'-phosphate oxidase: pdxH (B5D82_02940).

Pyrimidine ribonucleotide biosynthesis, UMP => UDP/UTP,CDP/CTP (module M00052, complete in this genome)
1) UMP <=> UDP. ATP + UMP <=> ADP + UDP (R00158, EC 2.7.4.22). Catalysed by uridylate kinase: B5D82_16305.
2) UDP <=> UTP. ATP + UDP <=> ADP + UTP (R00156, EC 2.7.4.6). Catalysed by nucleoside-diphosphate kinase: B5D82_11845.
3) UTP => CTP. ATP + UTP + Ammonia <=> ADP + Orthophosphate + CTP (R00571, EC 6.3.4.2). Catalysed by CTP synthase: pyrG (B5D82_02980). Alternatively: ATP + UTP + L-Glutamine + H2O <=> ADP + Orthophosphate + CTP + L-Glutamate (R00573, EC 6.3.4.2). Catalysed by CTP synthase: pyrG.
4) CTP <=> CDP. ATP + CDP <=> ADP + CTP (R00570, EC 2.7.4.6). Catalysed by nucleoside-diphosphate kinase: B5D82_11845.

NAD biosynthesis, aspartate => quinolinate => NAD (module M00115, complete in this genome)
1) L-Aspartate => Iminoaspartate. L-Aspartate + Oxygen <=> Iminoaspartate + Hydrogen peroxide (R00481, EC 1.4.3.16). Catalysed by L-aspartate oxidase: B5D82_11940.
2) Iminoaspartate => Quinolinate. Quinolinate + 2 H2O + Orthophosphate <=> Iminoaspartate + Glycerone phosphate (R04292, EC 2.5.1.72). Catalysed by quinolinate synthase: B5D82_13735.
3) Quinolinate => Nicotinate D-ribonucleotide. Nicotinate D-ribonucleotide + Diphosphate + CO2 <=> Quinolinate + 5-Phospho-alpha-D-ribose 1-diphosphate (R03348, EC 2.4.2.19). Catalysed by nicotinate-nucleotide pyrophosphorylase (carboxylating): B5D82_00490.
4) Nicotinate D-ribonucleotide => Deamino-NAD+. ATP + Nicotinate D-ribonucleotide <=> Diphosphate + Deamino-NAD+ (R03005, EC 2.7.7.18). Catalysed by nicotinate-nucleotide adenylyltransferase: B5D82_02300.
5) Deamino-NAD+ => NAD+. ATP + Deamino-NAD+ + Ammonia <=> AMP + Diphosphate + NAD+ (R00189, EC 6.3.1.5). Catalysed by NAD+ synthase: B5D82_14775.

Coenzyme A biosynthesis, pantothenate => CoA (module M00120, complete in this genome)
1) Pantothenate => D-4'-Phosphopantothenate. ATP + Pantothenate <=> ADP + D-4'-Phosphopantothenate (R03018, EC 2.7.1.33). Catalysed by type III pantothenate kinase: B5D82_09175.
2) D-4'-Phosphopantothenate => (R)-4'-Phosphopantothenoyl-L-cysteine. CTP + D-4'-Phosphopantothenate + L-Cysteine <=> CMP + Diphosphate + (R)-4'-Phosphopantothenoyl-L-cysteine (R04231, EC 6.3.2.5). Catalysed by phosphopantothenoylcysteine decarboxylase / phosphopantothenate---cysteine ligase: coaBC (B5D82_07420).
3) (R)-4'-Phosphopantothenoyl-L-cysteine => Pantetheine 4'-phosphate. (R)-4'-Phosphopantothenoyl-L-cysteine <=> Pantetheine 4'-phosphate + CO2 (R03269, EC 4.1.1.36). Catalysed by phosphopantothenoylcysteine decarboxylase / phosphopantothenate---cysteine ligase: coaBC.
4) Pantetheine 4'-phosphate => Dephospho-CoA. ATP + Pantetheine 4'-phosphate <=> Diphosphate + Dephospho-CoA (R03035, EC 2.7.7.3). Catalysed by pantetheine-phosphate adenylyltransferase: B5D82_07350.
5) Dephospho-CoA => CoA. ATP + Dephospho-CoA <=> ADP + CoA (R00130, EC 2.7.1.24). Catalysed by dephospho-CoA kinase: B5D82_00465.

Biotin biosynthesis, pimeloyl-ACP/CoA => biotin (module M00123, complete in this genome)
1) Pimeloyl-[acyl-carrier protein] => 8-Amino-7-oxononanoate. Pimeloyl-[acyl-carrier protein] + L-Alanine <=> 8-Amino-7-oxononanoate + Acyl-carrier protein + CO2 (R10124, EC 2.3.1.47). Catalysed by 8-amino-7-oxononanoate synthase: B5D82_17370.
2) New starting compound: Pimeloyl-CoA => 8-Amino-7-oxononanoate. Pimeloyl-CoA + L-Alanine <=> 8-Amino-7-oxononanoate + CoA + CO2 (R03210, EC 2.3.1.47). Catalysed by 8-amino-7-oxononanoate synthase: B5D82_17370.
3) 8-Amino-7-oxononanoate => 7,8-Diaminononanoate. S-Adenosyl-L-methionine + 8-Amino-7-oxononanoate <=> S-Adenosyl-4-methylthio-2-oxobutanoate + 7,8-Diaminononanoate (R03231, EC 2.6.1.62). Catalysed by adenosylmethionine---8-amino-7-oxononanoate aminotransferase: B5D82_17360.
4) 7,8-Diaminononanoate => Dethiobiotin. ATP + 7,8-Diaminononanoate + CO2 <=> ADP + Orthophosphate + Dethiobiotin (R03182, EC 6.3.3.3). Catalysed by dethiobiotin synthetase: bioD (B5D82_17380).
5) Dethiobiotin => Biotin. Dethiobiotin + Sulfur donor + 2 S-Adenosyl-L-methionine + 2 e- + 2 H+ <=> Biotin + 2 L-Methionine + 2 5'-Deoxyadenosine (R01078, EC 2.8.1.6). Catalysed by biotin synthase: bioB (B5D82_17365).

Molybdenum cofactor biosynthesis, GTP => molybdenum cofactor (module M00880, complete in this genome)
1) GTP => (8S)-3',8-Cyclo-7,8-dihydroguanosine 5'-triphosphate. GTP + S-Adenosyl-L-methionine + Reduced acceptor <=> (8S)-3',8-Cyclo-7,8-dihydroguanosine 5'-triphosphate + 5'-Deoxyadenosine + L-Methionine + Acceptor (R09394, EC 4.1.99.22). Catalysed by GTP 3',8-cyclase: B5D82_11735.
